universe_gramneg (cdanielmachado/carveme): Nucleotides and nucleic acids
Organism: an organism or community that the file does not name
14 reactions.
The model file names no subsystems; reactions are grouped by the subsystem or pathway that their identifiers have in BiGG, VMH, KEGG or MetaCyc, so a group may be only a fragment of its pathway.

1. 3  nucleotidase  3  AMP, EC 3.1.3.6
   3 AMP + H2O <=> Adenosine + Phosphate  (cytosol)

2. 3  nucleotidase  3  UMP, EC 3.1.3.6
   3 UMP + H2O <=> Phosphate + Uridine  (cytosol)

3. 3  nucleotidase  3  cMP, EC 3.1.3.6
   3 CMP + H2O <=> Cytidine + Phosphate  (cytosol)

4. 3  nucleotidase  guanosine 3  phosphate, EC 3.1.3.6
   Guanosine 3 phosphate + H2O <=> Guanosine + Phosphate  (cytosol)

5. Deoxycytidine kinase, EC 2.7.1.145, 2.7.1.213, 2.7.1.74
   ATP + Deoxycytidine => ADP + DCMP + H+  (cytosol)

6. Deoxyinosine kinase
   ATP + Deoxyinosine => ADP + DIMP C10H12N4O7P + H+  (cytosol)

7. NAD kinase  GTP, EC 2.7.1.23
   GTP + NAD+ => GDP + H+ + NADP+  (cytosol)

8. NAD kinase  dATP, EC 2.7.1.23
   DATP + NAD+ => DADP + H+ + NADP+  (cytosol)

9. NAD kinase  dGTP, EC 2.7.1.23
   DGTP + NAD+ => DGDP + H+ + NADP+  (cytosol)

10. NAD kinase  dCTP, EC 2.7.1.23
   DCTP + NAD+ => DCDP + H+ + NADP+  (cytosol)

11. NAD kinase  dTTP, EC 2.7.1.23
   DTTP + NAD+ => DTDP + H+ + NADP+  (cytosol)

12. Phosphoribosylformylglycinamidine synthase, EC 6.3.5.3
   ATP + N2-Formyl-N1-(5-phospho-D-ribosyl)glycinamide + L-Glutamine + H2O => ADP + 2-(Formamido)-N1-(5-phospho-D-ribosyl)acetamidine + L-Glutamate + 2 H+ + Phosphate  (cytosol)

13. Phosphoribosylaminoimidazole synthetase, EC 6.3.3.1
   ATP + 2-(Formamido)-N1-(5-phospho-D-ribosyl)acetamidine => ADP + 5-amino-1-(5-phospho-D-ribosyl)imidazole + H+ + Phosphate  (cytosol)

14. Uricase, EC 1.7.3.3
   2 H2O + O2 + Urate => Allantoin + CO2 + Hydrogen peroxide  (cytosol)